One subsystem of EX_rib__D_e8.33-EX_cytd_e15.0Context_Model (extrevaro/e-merlin), a genome-scale metabolic model of Escherichia coli str. K-12 substr. MG1655: 4 reactions.
The model file names no subsystems; reactions are grouped by the subsystem or pathway that their identifiers have in BiGG, VMH, KEGG or MetaCyc, so a group may be only a fragment of its pathway.

Boundary reactions, cytosol, leaves the system: P-Cresol; 5'-deoxyribose; S-Adenosyl-4-methylthio-2-oxobutanoate; (2R,4S)-2-methyl-2,3,3,4-tetrahydroxytetrahydrofuran.

Subsystem: Intracellular demand